One subsystem of Path2Models BMID000000140387, a genome-scale metabolic model of Sideroxydans lithotrophicus (strain ES-1): 18 reactions and 25 genes.
The model assigns no subsystems; reactions are grouped by the KEGG pathway of their KEGG reaction, so a group may be only a fragment of its pathway. Arrows are two-way because the pipeline did not curate directions.

reaction | equation | compartment | EC | gene rule | PMID
alpha-D-Glucose 6-phosphate ketol-isomerase | beta-D-fructofuranose 6-phosphate(2-) ⇌ alpha-D-glucose 6-phosphate(2-) | intracellular | 5.3.1.9 | Slit_1810 or MetaCyc_GH9F_1848_MONOMER | -
alpha-D-Glucose 1-phosphate 1,6-phosphomutase | alpha-D-glucose 6-phosphate(2-) ⇌ alpha-D-glucose 1-phosphate(2-) | intracellular | 5.4.2.10, 5.4.2.2, 5.4.2.5, 5.4.2.6, 5.4.2.8 | Slit_1882 or Slit_2101 or MetaCyc_GH9F_1921_MONOMER | -
UTP:alpha-D-glucose-1-phosphate uridylyltransferase | H(+) + diphosphate(3-) + UDP-D-glucose(2-) ⇌ H(+) + UTP (3-) + alpha-D-glucose 1-phosphate(2-) | intracellular | 2.7.7.9 | Slit_1293 or MetaCyc_GH9F_1313_MONOMER | -
CTP:alpha-D-glucose-1-phosphate cytidylyltransferase | H(+) + diphosphate(3-) + CDP-D-glucose(2-) ⇌ H(+) + CTP(3-) + alpha-D-glucose 1-phosphate(2-) | intracellular | 2.7.7.33 | Slit_2899 or MetaCyc_GH9F_2953_MONOMER | -
ATP:alpha-D-glucose-1-phosphate adenylyltransferase | H(+) + ATP + alpha-D-glucose 1-phosphate(2-) ⇌ diphosphate(3-) + ADP-D-glucose | intracellular | 2.7.7.27 | Slit_1808 or MetaCyc_GH9F_1846_MONOMER | -
ADP-glucose:1,4-alpha-D-glucan 4-alpha-D-glucosyltransferase | linear maltodextrin + ADP ⇌ ADP-D-glucose + linear maltodextrin | intracellular | 2.4.1.21 | Slit_1809 | -
1,4-alpha-D-Glucan:1,4-alpha-D-glucan 6-alpha-D-(1,4-alpha-D-glucano)-transferase | linear maltodextrin ⇌ starch | intracellular | 2.4.1.18 | Slit_1811 | -
1,4-alpha-D-Glucan glucohydrolase | starch + H2O ⇌ starch + alpha-D-glucose | intracellular | 3.2.1.10, 3.2.1.3 | Slit_0396 | -
1,4-alpha-D-Glucan:orthophosphate alpha-D-glucosyltransferase | linear maltodextrin + alpha-D-glucose 1-phosphate(2-) ⇌ starch + phosphate | intracellular | 2.4.1.1 | Slit_0980 or Slit_1806 | -
ATP:alpha-D-glucose 6-phosphotransferase | H(+) + alpha-D-glucose 6-phosphate(2-) + ADP ⇌ ATP + alpha-D-glucose | intracellular | 2.7.1.1, 2.7.1.2 | Slit_0981 | -
maltose glucohydrolase | maltose + H2O ⇌ 2 alpha-D-glucose | intracellular | 3.2.1.20 | Slit_1037 | -
alpha-D-Glucose 6-phosphate phosphohydrolase | H2O + alpha-D-glucose 6-phosphate(2-) ⇌ phosphate + alpha-D-glucose | intracellular | 3.1.3.9 | Slit_0981 | -
1,4-alpha-D-Glucan:1,4-alpha-D-glucan 4-alpha-D-glycosyltransferase | maltose ⇌ D-glucopyranose + linear maltodextrin | intracellular | 2.4.1.25 | Slit_1037 | -
UDPglucose:D-glucose-6-phosphate 1-alpha-D-glucosyltransferase | H(+) + UDP + alpha,alpha-trehalose 6-phosphate(2-) ⇌ alpha-D-glucose 6-phosphate(2-) + UDP-D-glucose(2-) | intracellular | 2.4.1.15 | Slit_2523 or MetaCyc_GH9F_2573_MONOMER | -
UDP-glucose:NAD+ 6-oxidoreductase | H2O + UDP-D-glucose(2-) + 2 NAD(+) ⇌ 3 H(+) + 2 NADH(2-) + UDP-alpha-D-glucuronate(3-) | intracellular | 1.1.1.22 | Slit_1377 or MetaCyc_GH9F_1397_MONOMER | -
ATP:D-fructose 6-phosphotransferase | H(+) + ADP + beta-D-fructofuranose 6-phosphate(2-) ⇌ beta-D-fructofuranose + ATP | intracellular | 2.7.1.1, 2.7.1.4 | Slit_1773 | -
Trehalose-6-phosphate phosphohydrolase | H2O + alpha,alpha-trehalose 6-phosphate(2-) ⇌ alpha,alpha-trehalose + phosphate | intracellular | 3.1.3.12 | Slit_2524 or MetaCyc_GH9F_2574_MONOMER | -
beta-D-Glucose 1-phosphate 1,6-phosphomutase | beta-D-glucose 1-phosphate(2-) ⇌ beta-D-glucose 6-phosphate(2-) | intracellular | 5.4.2.6 | - | -

Genes: Slit_1810, MetaCyc_GH9F_1848_MONOMER, Slit_1882, Slit_2101, MetaCyc_GH9F_1921_MONOMER, Slit_0981, Slit_1293, MetaCyc_GH9F_1313_MONOMER, Slit_1377, MetaCyc_GH9F_1397_MONOMER, Slit_1773, Slit_2899, MetaCyc_GH9F_2953_MONOMER, Slit_2523, MetaCyc_GH9F_2573_MONOMER, Slit_1808, MetaCyc_GH9F_1846_MONOMER, Slit_1811, Slit_2524, MetaCyc_GH9F_2574_MONOMER, Slit_0396, Slit_0980, Slit_1806, Slit_1037, Slit_1809

Subsystem: Starch and sucrose metabolism